S53_minglc_871_04-11-2021 (andreas-wagner-uzh/community-assembly-2022): Aminobenzoate degradation
Organism: an organism or community that the file does not name
9 reactions.
The model file names no subsystems; reactions are grouped by the subsystem or pathway that their identifiers have in BiGG, VMH, KEGG or MetaCyc, so a group may be only a fragment of its pathway.

1. rxn07514
   O2 + 2 H+ + Aniline -> NH3 + Catechol  (cytosol)

2. 4-aminobenzoate,NADPH:oxygen oxidoreductase (1-hydroxylating,
   NADPH + O2 + H+ + 4abz -> H2O + NADP + CO2 + p-Aminophenol  (cytosol)

3. Anthranilate,NADPH:oxygen oxidoreductase (1,2-hydroxylating,
   NADPH + O2 + H+ + anth -> NADP + CO2 + NH3 + Catechol  (cytosol)

4. Anthranilate:CoA ligase (AMP-forming)
   ATP + CoA + anth -> PPi + AMP + Anthranilyl-CoA  (cytosol)

5. benzoylformate carboxy-lyase
   Benzoylformate -> CO2 + Benzaldehyde  (cytosol)

6. NADPH:p-benzoquinone oxidoreductase
   NADPH + H+ + Chinone -> NADP + Quinol  (cytosol)

7. phenol,NADPH:oxogen oxidoreductase (2-hydroxylating)
   NADPH + O2 + H+ + Phenol -> H2O + NADP + Catechol  (cytosol)

8. Anthranilate,NADPH:oxygen oxidoreductase (3-hydroxylating,
   NADPH + O2 + H+ + anth -> NADP + NH3 + 23dhb  (cytosol)

9. mandelate racemase
   (R)-Mandelate -> (S)-Mandelate  (cytosol)